Riboflavin metabolism in Escherichia coli O55:H7 str. CB9615
Subsystem of Escherichia_45 (cgj-tang/MAMBO_MCMC_run), a genome-scale metabolic model of Escherichia coli O55:H7 str. CB9615. It holds 9 reactions and 7 genes.
The model file names no subsystems; reactions are grouped by the subsystem or pathway that their identifiers have in BiGG, VMH, KEGG or MetaCyc, so a group may be only a fragment of its pathway.

1. D ribulose 5 phosphate formate lyase L 3 4 dihydroxybutan 2 one 4 phosphate forming (rxn05040_c0), EC 4.1.99.12
   D-Ribulose5-phosphate -> Formate + H+ + 3-4-dihydroxy-2-butanone4-phosphate  (cytosol_0)
   Genes: (fig|701177.3.peg.1608) and (fig|701177.3.peg.3784)

2. 5 amino 6 D ribitylaminouracil butanedionetransferase (rxn03080_c0), EC 2.5.1.78
   4--1-D-Ribitylamino-5-aminouracil + 3-4-dihydroxy-2-butanone4-phosphate <-> 2 H2O + Phosphate + H+ + 6-7-Dimethyl-8--1-D-ribityllumazine  (cytosol_0)
   Genes: fig|701177.3.peg.520

3. 6 7 Dimethyl 8 1 D ribityllumazine 6 7 dimethyl 8 1 D ribityllumazine 2 3 butanediyltransferase (rxn00048_c0), EC 2.5.1.9
   H+ + 2 6-7-Dimethyl-8--1-D-ribityllumazine -> Riboflavin + 4--1-D-Ribitylamino-5-aminouracil  (cytosol_0)
   Genes: fig|701177.3.peg.2058

4. ATP:riboflavin 5'-phosphotransferase (rxn00392_c0), EC 2.7.1.26
   ATP + Riboflavin <-> ADP + FMN + H+  (cytosol_0)
   Genes: (fig|701177.3.peg.24) and (fig|701177.3.peg.24)

5. ATP:FMN adenylyltransferase (rxn00122_c0), EC 2.7.7.2
   ATP + FMN -> PPi + FAD  (cytosol_0)
   Genes: (fig|701177.3.peg.24) and (fig|701177.3.peg.24)

6. GTP 7 8 8 9 dihydrolase diphosphate forming (rxn00300_c0), EC 3.5.4.25
   3 H2O + GTP -> PPi + Formate + 3 H+ + 2,5-Diamino-6-(5'-phosphoribosylamino)-4-pyrimidineone  (cytosol_0)
   Genes: fig|701177.3.peg.1608

7. 2 5 Diamino 6 hydroxy 4 5 phosphoribosylamino pyrimidine 2 aminohydrolase (rxn02475_c0), EC 3.5.4.26
   H2O + H+ + 2,5-Diamino-6-(5'-phosphoribosylamino)-4-pyrimidineone -> NH3 + 5-Amino-6--5-phosphoribosylaminouracil  (cytosol_0)
   Genes: ((fig|701177.3.peg.519) and (fig|701177.3.peg.519)) or (fig|701177.3.peg.3549)

8. 5-amino-6-(5-phosphoribitylamino)uracil:NADP+ 1'-oxidoreductase (rxn02474_c0), EC 1.1.1.193
   NADP + 5-Amino-6--5-phosphoribitylaminouracil <-> NADPH + H+ + 5-Amino-6--5-phosphoribosylaminouracil  (cytosol_0)
   Genes: (fig|701177.3.peg.519) or (fig|701177.3.peg.519)

9. pyrimidine phosphatase (rxn05039_c0), EC 3.1.3.-, 3.1.3.104
   H2O + 5-Amino-6--5-phosphoribitylaminouracil -> Phosphate + 4--1-D-Ribitylamino-5-aminouracil  (cytosol_0)
   Genes: unknown gene